One subsystem of Achromobacter xylosoxidans GCA_000967095.1 (cristalzucsd/Achromobacter_xylosoxidans), a genome-scale metabolic model of Achromobacter xylosoxidans: 4 reactions and 4 genes.
The model file names no subsystems; reactions are grouped by the subsystem or pathway that their identifiers have in BiGG, VMH, KEGG or MetaCyc, so a group may be only a fragment of its pathway.

1. 4 Hydroxyphenylpyruvateoxygen oxidoreductase, EC 1.13.11.27
   3-(4-Hydroxyphenyl)pyruvate + O2 => CO2 + Homogentisate  (cytoplasm)
   Genes: G_CCH05333__46__1

2. Homogentisateoxygen 1 2 oxidoreductase decyclizing, EC 1.13.11.5
   O2 + Homogentisate => H+ + 4 Maleylacetoacetate  (cytoplasm)
   Genes: G_CCH06935__46__1 or G_CCH06935__46__1

3. Maleylacetoacetate isomerase, EC 5.2.1.2
   4 Maleylacetoacetate => 4 Fumarylacetoacetate  (cytoplasm)
   Genes: G_CCH04295__46__1

4. Fumarylacetoacetase, EC 3.7.1.2
   H2O + 4 Fumarylacetoacetate => H+ + Acetoacetate + Fumarate  (cytoplasm)
   Genes: G_CCH06934__46__1

Subsystem: Tyrosine metabolism